Folate metabolism in Escherichia coli UTI89 (UPEC)
Subsystem of AGORA 1.03 Escherichia coli UTI89 (UPEC), a genome-scale metabolic model of Escherichia coli UTI89 (UPEC). It holds 27 reactions and 20 genes.

1. 4-amino-4-deoxychorismate synthase, EC 2.6.1.85
   chorismate + L-glutamine => 4-amino-4-deoxychorismate + L-glutamate(1-)  (cytosol)
   Genes: 364106.8.peg.1571 or 364106.8.peg.2048 or 364106.8.peg.3783

2. 4-aminobenzoate synthase, EC 4.1.3.38
   4-amino-4-deoxychorismate => 4-Aminobenzoate + H+ + pyruvate  (cytosol)
   Genes: 364106.8.peg.1298

3. dihydropteroate synthase
   2-Amino-4-hydroxy-6-hydroxymethyl-7,8-dihydropteridine + 4-Aminobenzoate => Dihydropteroate + H2O  (cytosol)
   Genes: 364106.8.peg.3569

4. dihydrofolate synthase, EC 6.3.2.12, 6.3.2.17
   ATP + Dihydropteroate + L-glutamate(1-) => ADP + 7,8-Dihydrofolate + H+ + phosphate  (cytosol)
   Genes: 364106.8.peg.2625

5. dihydrofolate reductase
   7,8-Dihydrofolate + NADP+ <=> Folate + NADPH  (cytosol)
   Genes: 364106.8.peg.1839 or 364106.8.peg.184

6. Dihydrofolate Reductase, EC 1.5.1.3
   7,8-Dihydrofolate + H+ + NADPH <=> NADP+ + 5,6,7,8-Tetrahydrofolate  (cytosol)
   Genes: 364106.8.peg.1839 or 364106.8.peg.184

7. Folylpolyglutamate Synthetase
   ATP + 4 L-glutamate(1-) + 5,6,7,8-Tetrahydrofolate => pentaglutamyl folate (THF) + ADP + 3 H2O + H+ + phosphate  (cytosol)
   Genes: 364106.8.peg.2625

8. TetrahydrofolateL-glutamate gamma-ligase (ADP-forming), EC 6.3.2.17
   ATP + L-glutamate(1-) + 5,6,7,8-Tetrahydrofolate => ADP + H+ + phosphate + Tetrahydrofolyl-[Glu](2)  (cytosol)
   Genes: 364106.8.peg.2625

9. dihydropteroate synthase, EC 2.5.1.15
   4-Aminobenzoate + 6-hydroxymethyl-dihydropterin pyrophosphate => Dihydropteroate + Diphosphate  (cytosol)
   Genes: 364106.8.peg.3568

10. dihydropteroate synthase, EC 2.5.1.15
   2-Amino-4-hydroxy-6-hydroxymethyl-7,8-dihydropteridine diphosphate + 4-Aminobenzoate => Dihydropteroate + Diphosphate  (cytosol)
   Genes: 364106.8.peg.3569

11. Folylpolyglutamate Synthetase (10Fthf)
   10-Formyltetrahydrofolate + ATP + 4 L-glutamate(1-) => 10-formyltetrahydrofolate-[Glu](5) + ADP + 3 H2O + H+ + phosphate  (cytosol)
   Genes: 364106.8.peg.2625

12. alkaline phosphatase (Dihydroneopterin), EC 3.1.3.1
   7,8-dihydroneopterin 3-triphosphate(4-) + 3 H2O => Dihydroneopterin + 2 H+ + 3 phosphate  (cytosol)
   Genes: 364106.8.peg.509

13. dihydroneopterin aldolase
   Dihydroneopterin => 2-Amino-4-hydroxy-6-hydroxymethyl-7,8-dihydropteridine + glycolaldehyde  (cytosol)
   Genes: 364106.8.peg.3461

14. 2-amino-4-hydroxy-6-hydroxymethyldihydropteridine diphosphokinase
   2-Amino-4-hydroxy-6-hydroxymethyl-7,8-dihydropteridine + ATP => 2-Amino-4-hydroxy-6-hydroxymethyl-7,8-dihydropteridine diphosphate + AMP + H+  (cytosol)
   Genes: 364106.8.peg.284

15. dihydroneopterin aldolase
   Dihydroneopterin => 6-hydroxymethyl dihydropterin + glycolaldehyde  (cytosol)
   Genes: 364106.8.peg.3460

16. 6-hydroxymethyl-dihydropterin pyrophosphokinase, EC 2.7.6.3
   6-hydroxymethyl dihydropterin + ATP => 6-hydroxymethyl-dihydropterin pyrophosphate + AMP + H+  (cytosol)
   Genes: 364106.8.peg.286

17. Dihydroneopterin triphosphate pyrophosphatase, EC 3.6.1.67
   7,8-dihydroneopterin 3-triphosphate(4-) + H2O => Dihydroneopterin monophosphate + H+ + Diphosphate  (cytosol)
   Genes: 364106.8.peg.2104

18. 5-Formethyltetrahydrofolate Cyclo-Ligase, EC 6.3.3.2
   5-formyltetrahydrofolate(2-) + ATP => ADP + 5,10-Methenyltetrahydrofolate + phosphate  (cytosol)
   Genes: 364106.8.peg.3269

19. Methenyltetrahydrofolate Cyclohydrolase, EC 1.5.1.15, 3.5.4.9
   H2O + 5,10-Methenyltetrahydrofolate <=> 10-Formyltetrahydrofolate + H+  (cytosol)
   Genes: 364106.8.peg.664

20. formyltetrahydrofolate deformylase, EC 3.5.1.10
   10-Formyltetrahydrofolate + H2O => Formate + H+ + 5,6,7,8-Tetrahydrofolate  (cytosol)
   Genes: 364106.8.peg.1479

21. Methylenetetrahydrofolate Dehydrogenase (NADP), EC 1.5.1.5
   5,10-Methylenetetrahydrofolate + NADP+ <=> 5,10-Methenyltetrahydrofolate + NADPH  (cytosol)
   Genes: 364106.8.peg.664

22. methylenetetrahydrofolate reductase NADPH2
   5-Methyltetrahydrofolate + NADP+ <=> 2 H+ + 5,10-Methylenetetrahydrofolate + NADPH  (cytosol)
   Genes: 364106.8.peg.4420

23. 5-Methyltetrahydrofolate:NAD+ Oxidoreductase / Ec:1.5.1.20
   5-Methyltetrahydrofolate + NAD+ <=> 2 H+ + 5,10-Methylenetetrahydrofolate + NADH  (cytosol)
   Genes: 364106.8.peg.4420

24. GTP 7, 8-8, 9-Dihydrolase, EC 3.5.4.16
   GTP + H2O => Formamidopyrimidine nucleoside triphosphate  (cytosol)
   Genes: 364106.8.peg.2459

25. Formamidopyrimidine Nucleoside Triphosphate 7, 8-8, 9-Dihydrolase, EC 3.5.4.16
   Formamidopyrimidine nucleoside triphosphate + H2O => 2,5-Diaminopyrimidine nucleoside triphosphate + Formate + H+  (cytosol)
   Genes: 364106.8.peg.2459

26. GTP 7, 8-8, 9-Dihydrolase, EC 3.5.4.16
   2,5-Diaminopyrimidine nucleoside triphosphate => 2,5-Diamino-6-(5-triphosphoryl-3,4-trihydroxy-2-oxopentyl)- amino-4-oxopyrimidine  (cytosol)
   Genes: 364106.8.peg.2459

27. 2-Amino-4-Hydroxy-6- (Erythro-1, 2, 3-Trihydroxypropyl) Dihydropteridine Triphosphate 7, 8-8, 9-Dihydrolase, EC 3.5.4.16
   7,8-dihydroneopterin 3-triphosphate(4-) + H2O => 2,5-Diamino-6-(5-triphosphoryl-3,4-trihydroxy-2-oxopentyl)- amino-4-oxopyrimidine  (cytosol)
   Genes: 364106.8.peg.2459

Genes: 364106.8.peg.1298, 364106.8.peg.1571, 364106.8.peg.2048, 364106.8.peg.3783, 364106.8.peg.509, 364106.8.peg.1839, 364106.8.peg.184, 364106.8.peg.2625, 364106.8.peg.3461, 364106.8.peg.3460, 364106.8.peg.3569, 364106.8.peg.3568, 364106.8.peg.2104, 364106.8.peg.3269, 364106.8.peg.1479, 364106.8.peg.284, 364106.8.peg.286, 364106.8.peg.4420, 364106.8.peg.664, 364106.8.peg.2459